One subsystem of Model Exported from COBRA Toolbox (hongzhonglu/yeast_GEM_multi_omics_analysis), a genome-scale metabolic model of Saccharomyces cerevisiae S288C: 81 reactions and 18 genes.

1. 4PP-IP5 depyrophosphorylation to IP6
   4-diphospho-1D-myo-inositol pentakisphosphate + H2O -> H+ + myo-inositol hexakisphosphate + phosphate  (cytoplasm)
   Genes: VIP1 [YLR410W] or DDP1 [YOR163W]
   Note: model.S(601,56) curated (PR #222) | rxnDirection curated (PR #227)

2. 5PP-IP5 pyrophosphorylation to 4,5-PP2-IP4
   5-diphospho-1D-myo-inositol pentakisphosphate + 2 H+ + phosphate <-> 4,5-bis(diphospho)-1D-myo-inositol tetrakisphosphate + H2O  (cytoplasm)
   Genes: VIP1 [YLR410W]

3. 5PP-IP5 pyrophosphorylation to 5,6-PP2-IP4
   5-diphospho-1D-myo-inositol pentakisphosphate + 2 H+ + phosphate <-> 5,6-bis(diphospho)-1D-myo-inositol tetrakisphosphate + H2O  (cytoplasm)
   Genes: VIP1 [YLR410W]

4. 6PP-IP5 depyrophosphorylation to IP6
   6-diphospho-1D-myo-inositol pentakisphosphate + H2O -> H+ + myo-inositol hexakisphosphate + phosphate  (cytoplasm)
   Genes: VIP1 [YLR410W] or DDP1 [YOR163W]
   Note: model.S(601,75) curated (PR #222) | rxnDirection curated (PR #227)

5. myo-inositol-1-phosphate synthase
   D-glucose 6-phosphate -> 1D-myo-inositol 1-phosphate  (cytoplasm)
   Genes: INO1 [YJL153C]

6. myo-inositol 1-phosphatase
   1D-myo-inositol 1-phosphate + H2O -> myo-inositol + phosphate  (cytoplasm)
   Genes: INM2 [YDR287W] or INM1 [YHR046C]

7. PI synthase (1-16:0, 2-16:1), ER membrane
   CDP-diacylglycerol (1-16:0, 2-16:1) + myo-inositol -> 2 H+ + CMP + 1-phosphatidyl-1D-myo-inositol (1-16:0, 2-16:1)  (cytoplasm)
   Genes: PIS1 [YPR113W]
   Note: model.S(1281,1146) curated (PR #222)

8. PI synthase (1-16:1, 2-16:1), ER membrane
   CDP-diacylglycerol (1-16:1, 2-16:1) + myo-inositol -> 2 H+ + CMP + 1-phosphatidyl-1D-myo-inositol (1-16:1, 2-16:1)  (cytoplasm)
   Genes: PIS1 [YPR113W]
   Note: model.S(1281,1147) curated (PR #222)

9. PI synthase (1-18:0, 2-16:1), ER membrane
   CDP-diacylglycerol (1-18:0, 2-16:1) + myo-inositol -> 2 H+ + CMP + 1-phosphatidyl-1D-myo-inositol (1-18:0, 2-16:1)  (cytoplasm)
   Genes: PIS1 [YPR113W]
   Note: model.S(1281,1148) curated (PR #222)

10. PI synthase (1-18:1, 2-16:1), ER membrane
   CDP-diacylglycerol (1-18:1, 2-16:1) + myo-inositol -> 2 H+ + CMP + 1-phosphatidyl-1D-myo-inositol (1-18:1, 2-16:1)  (cytoplasm)
   Genes: PIS1 [YPR113W]
   Note: model.S(1281,1149) curated (PR #222)

11. PI synthase (1-16:0, 2-18:1), ER membrane
   CDP-diacylglycerol (1-16:0, 2-18:1) + myo-inositol -> 2 H+ + CMP + 1-phosphatidyl-1D-myo-inositol (1-16:0, 2-18:1)  (cytoplasm)
   Genes: PIS1 [YPR113W]
   Note: model.S(1281,1150) curated (PR #222)

12. PI synthase (1-16:1, 2-18:1), ER membrane
   CDP-diacylglycerol (1-16:1, 2-18:1) + myo-inositol -> 2 H+ + CMP + 1-phosphatidyl-1D-myo-inositol (1-16:1, 2-18:1)  (cytoplasm)
   Genes: PIS1 [YPR113W]
   Note: model.S(1281,1151) curated (PR #222)

13. PI synthase (1-18:0, 2-18:1), ER membrane
   CDP-diacylglycerol (1-18:0, 2-18:1) + myo-inositol -> 2 H+ + CMP + 1-phosphatidyl-1D-myo-inositol (1-18:0, 2-18:1)  (cytoplasm)
   Genes: PIS1 [YPR113W]
   Note: model.S(1281,1152) curated (PR #222)

14. PI synthase (1-18:1, 2-18:1), ER membrane
   CDP-diacylglycerol (1-18:1, 2-18:1) + myo-inositol -> 2 H+ + CMP + 1-phosphatidyl-1D-myo-inositol (1-18:1, 2-18:1)  (cytoplasm)
   Genes: PIS1 [YPR113W]
   Note: model.S(1281,1153) curated (PR #222)

15. phosphatidylinositol 4-kinase (1-16:0, 2-16:1), cell envelope
   H+ + ATP + 1-phosphatidyl-1D-myo-inositol (1-16:0, 2-16:1) -> ADP + 1-phosphatidyl-1D-myo-inositol 4-phosphate (1-16:0, 2-16:1)  (cytoplasm)
   Genes: LSB6 [YJL100W] or STT4 [YLR305C]
   Note: model.S(600,1504) curated (PR #222)

16. phosphatidylinositol 4-kinase (1-16:1, 2-16:1), cell envelope
   H+ + ATP + 1-phosphatidyl-1D-myo-inositol (1-16:1, 2-16:1) -> ADP + 1-phosphatidyl-1D-myo-inositol 4-phosphate (1-16:1, 2-16:1)  (cytoplasm)
   Genes: LSB6 [YJL100W] or STT4 [YLR305C]
   Note: model.S(600,1505) curated (PR #222)

17. phosphatidylinositol 4-kinase (1-18:0, 2-16:1), cell envelope
   H+ + ATP + 1-phosphatidyl-1D-myo-inositol (1-18:0, 2-16:1) -> ADP + 1-phosphatidyl-1D-myo-inositol 4-phosphate (1-18:0, 2-16:1)  (cytoplasm)
   Genes: LSB6 [YJL100W] or STT4 [YLR305C]
   Note: model.S(600,1506) curated (PR #222)

18. phosphatidylinositol 4-kinase (1-18:1, 2-16:1), cell envelope
   H+ + ATP + 1-phosphatidyl-1D-myo-inositol (1-18:1, 2-16:1) -> ADP + 1-phosphatidyl-1D-myo-inositol 4-phosphate (1-18:1, 2-16:1)  (cytoplasm)
   Genes: LSB6 [YJL100W] or STT4 [YLR305C]
   Note: model.S(600,1507) curated (PR #222)

19. phosphatidylinositol 4-kinase (1-16:0, 2-18:1), cell envelope
   H+ + ATP + 1-phosphatidyl-1D-myo-inositol (1-16:0, 2-18:1) -> ADP + 1-phosphatidyl-1D-myo-inositol 4-phosphate (1-16:0, 2-18:1)  (cytoplasm)
   Genes: LSB6 [YJL100W] or STT4 [YLR305C]
   Note: model.S(600,1508) curated (PR #222)

20. phosphatidylinositol 4-kinase (1-18:0, 2-18:1), cell envelope
   H+ + ATP + 1-phosphatidyl-1D-myo-inositol (1-18:0, 2-18:1) -> ADP + 1-phosphatidyl-1D-myo-inositol 4-phosphate (1-18:0, 2-18:1)  (cytoplasm)
   Genes: LSB6 [YJL100W] or STT4 [YLR305C]
   Note: model.S(600,1510) curated (PR #222)

21. phosphatidylinositol 4-kinase (1-18:1, 2-18:1), cell envelope
   H+ + ATP + 1-phosphatidyl-1D-myo-inositol (1-18:1, 2-18:1) -> ADP + 1-phosphatidyl-1D-myo-inositol 4-phosphate (1-18:1, 2-18:1)  (cytoplasm)
   Genes: LSB6 [YJL100W] or STT4 [YLR305C]
   Note: model.S(600,1511) curated (PR #222)

22. phosphatidylinositol 4-kinase (1-16:0, 2-16:1), nucleus
   ATP + H+ + 1-phosphatidyl-1D-myo-inositol (1-16:0, 2-16:1) -> ADP + 1-phosphatidyl-1D-myo-inositol 4-phosphate (1-16:0, 2-16:1)  (cytoplasm)
   Genes: PIK1 [YNL267W]
   Note: model.S(607,1528) curated (PR #222)

23. phosphatidylinositol 4-kinase (1-16:1, 2-16:1), nucleus
   ATP + H+ + 1-phosphatidyl-1D-myo-inositol (1-16:1, 2-16:1) -> ADP + 1-phosphatidyl-1D-myo-inositol 4-phosphate (1-16:1, 2-16:1)  (cytoplasm)
   Genes: PIK1 [YNL267W]
   Note: model.S(607,1529) curated (PR #222)

24. phosphatidylinositol 4-kinase (1-18:0, 2-16:1), nucleus
   ATP + H+ + 1-phosphatidyl-1D-myo-inositol (1-18:0, 2-16:1) -> ADP + 1-phosphatidyl-1D-myo-inositol 4-phosphate (1-18:0, 2-16:1)  (cytoplasm)
   Genes: PIK1 [YNL267W]
   Note: model.S(607,1530) curated (PR #222)

25. phosphatidylinositol 4-kinase (1-18:1, 2-16:1), nucleus
   ATP + H+ + 1-phosphatidyl-1D-myo-inositol (1-18:1, 2-16:1) -> ADP + 1-phosphatidyl-1D-myo-inositol 4-phosphate (1-18:1, 2-16:1)  (cytoplasm)
   Genes: PIK1 [YNL267W]
   Note: model.S(607,1531) curated (PR #222)

26. phosphatidylinositol 4-kinase (1-16:0, 2-18:1), nucleus
   ATP + H+ + 1-phosphatidyl-1D-myo-inositol (1-16:0, 2-18:1) -> ADP + 1-phosphatidyl-1D-myo-inositol 4-phosphate (1-16:0, 2-18:1)  (cytoplasm)
   Genes: PIK1 [YNL267W]
   Note: model.S(607,1532) curated (PR #222)

27. phosphatidylinositol 4-kinase (1-16:1, 2-18:1), nucleus
   ATP + H+ + 1-phosphatidyl-1D-myo-inositol (1-16:1, 2-18:1) -> ADP + 1-phosphatidyl-1D-myo-inositol 4-phosphate (1-16:1, 2-18:1)  (cytoplasm)
   Genes: PIK1 [YNL267W]
   Note: model.S(607,1533) curated (PR #222)

28. phosphatidylinositol 4-kinase (1-18:0, 2-18:1), nucleus
   ATP + H+ + 1-phosphatidyl-1D-myo-inositol (1-18:0, 2-18:1) -> ADP + 1-phosphatidyl-1D-myo-inositol 4-phosphate (1-18:0, 2-18:1)  (cytoplasm)
   Genes: PIK1 [YNL267W]
   Note: model.S(607,1534) curated (PR #222)

29. phosphatidylinositol 4-kinase (1-18:1, 2-18:1), nucleus
   ATP + H+ + 1-phosphatidyl-1D-myo-inositol (1-18:1, 2-18:1) -> ADP + 1-phosphatidyl-1D-myo-inositol 4-phosphate (1-18:1, 2-18:1)  (cytoplasm)
   Genes: PIK1 [YNL267W]
   Note: model.S(607,1535) curated (PR #222)

30. PI 3-P phosphatase (1-16:0, 2-16:1), ER membrane
   H2O + 1-phosphatidyl-1D-myo-inositol 3-phosphate (1-16:0, 2-16:1) -> 2 H+ + phosphate + 1-phosphatidyl-1D-myo-inositol (1-16:0, 2-16:1)  (cytoplasm)
   Genes: SAC1 [YKL212W]
   Note: model.S(1281,1802) curated (PR #222)

31. PI 3-P phosphatase (1-16:1, 2-16:1), ER membrane
   H2O + 1-phosphatidyl-1D-myo-inositol 3-phosphate (1-16:1, 2-16:1) -> 2 H+ + phosphate + 1-phosphatidyl-1D-myo-inositol (1-16:1, 2-16:1)  (cytoplasm)
   Genes: SAC1 [YKL212W]
   Note: model.S(1281,1803) curated (PR #222)

32. PI 3-P phosphatase (1-18:0, 2-16:1), ER membrane
   H2O + 1-phosphatidyl-1D-myo-inositol 3-phosphate (1-18:0, 2-16:1) -> 2 H+ + phosphate + 1-phosphatidyl-1D-myo-inositol (1-18:0, 2-16:1)  (cytoplasm)
   Genes: SAC1 [YKL212W]
   Note: model.S(1281,1804) curated (PR #222)

33. PI 3-P phosphatase (1-18:1, 2-16:1), ER membrane
   H2O + 1-phosphatidyl-1D-myo-inositol 3-phosphate (1-18:1, 2-16:1) -> 2 H+ + phosphate + 1-phosphatidyl-1D-myo-inositol (1-18:1, 2-16:1)  (cytoplasm)
   Genes: SAC1 [YKL212W]
   Note: model.S(1281,1805) curated (PR #222)

34. PI 3-P phosphatase (1-16:0, 2-18:1), ER membrane
   H2O + 1-phosphatidyl-1D-myo-inositol 3-phosphate (1-16:0, 2-18:1) -> 2 H+ + phosphate + 1-phosphatidyl-1D-myo-inositol (1-16:0, 2-18:1)  (cytoplasm)
   Genes: SAC1 [YKL212W]
   Note: model.S(1281,1806) curated (PR #222)

35. PI 3-P phosphatase (1-16:1, 2-18:1), ER membrane
   H2O + 1-phosphatidyl-1D-myo-inositol 3-phosphate (1-16:1, 2-18:1) -> 2 H+ + phosphate + 1-phosphatidyl-1D-myo-inositol (1-16:1, 2-18:1)  (cytoplasm)
   Genes: SAC1 [YKL212W]
   Note: model.S(1281,1807) curated (PR #222)

36. PI 3-P phosphatase (1-18:0, 2-18:1), ER membrane
   H2O + 1-phosphatidyl-1D-myo-inositol 3-phosphate (1-18:0, 2-18:1) -> 2 H+ + phosphate + 1-phosphatidyl-1D-myo-inositol (1-18:0, 2-18:1)  (cytoplasm)
   Genes: SAC1 [YKL212W]
   Note: model.S(1281,1808) curated (PR #222)

37. PI 3-P phosphatase (1-18:1, 2-18:1), ER membrane
   H2O + 1-phosphatidyl-1D-myo-inositol 3-phosphate (1-18:1, 2-18:1) -> 2 H+ + phosphate + 1-phosphatidyl-1D-myo-inositol (1-18:1, 2-18:1)  (cytoplasm)
   Genes: SAC1 [YKL212W]
   Note: model.S(1281,1809) curated (PR #222)

38. PI 3-P phosphatase (1-16:0, 2-16:1), Golgi membrane
   H2O + 1-phosphatidyl-1D-myo-inositol 3-phosphate (1-16:0, 2-16:1) -> phosphate + 2 H+ + 1-phosphatidyl-1D-myo-inositol (1-16:0, 2-16:1)  (cytoplasm)
   Genes: SAC1 [YKL212W]
   Note: model.S(1640,1810) curated (PR #222)

39. PI 3-P phosphatase (1-16:1, 2-16:1), Golgi membrane
   H2O + 1-phosphatidyl-1D-myo-inositol 3-phosphate (1-16:1, 2-16:1) -> phosphate + 2 H+ + 1-phosphatidyl-1D-myo-inositol (1-16:1, 2-16:1)  (cytoplasm)
   Genes: SAC1 [YKL212W]
   Note: model.S(1640,1811) curated (PR #222)

40. PI 3-P phosphatase (1-18:0, 2-16:1), Golgi membrane
   H2O + 1-phosphatidyl-1D-myo-inositol 3-phosphate (1-18:0, 2-16:1) -> phosphate + 2 H+ + 1-phosphatidyl-1D-myo-inositol (1-18:0, 2-16:1)  (cytoplasm)
   Genes: SAC1 [YKL212W]
   Note: model.S(1640,1812) curated (PR #222)

41. PI 3-P phosphatase (1-18:1, 2-16:1), Golgi membrane
   H2O + 1-phosphatidyl-1D-myo-inositol 3-phosphate (1-18:1, 2-16:1) -> phosphate + 2 H+ + 1-phosphatidyl-1D-myo-inositol (1-18:1, 2-16:1)  (cytoplasm)
   Genes: SAC1 [YKL212W]
   Note: model.S(1640,1813) curated (PR #222)

42. PI 3-P phosphatase (1-16:0, 2-18:1), Golgi membrane
   H2O + 1-phosphatidyl-1D-myo-inositol 3-phosphate (1-16:0, 2-18:1) -> phosphate + 2 H+ + 1-phosphatidyl-1D-myo-inositol (1-16:0, 2-18:1)  (cytoplasm)
   Genes: SAC1 [YKL212W]
   Note: model.S(1640,1814) curated (PR #222)

43. PI 3-P phosphatase (1-16:1, 2-18:1), Golgi membrane
   H2O + 1-phosphatidyl-1D-myo-inositol 3-phosphate (1-16:1, 2-18:1) -> phosphate + 2 H+ + 1-phosphatidyl-1D-myo-inositol (1-16:1, 2-18:1)  (cytoplasm)
   Genes: SAC1 [YKL212W]
   Note: model.S(1640,1815) curated (PR #222)

44. PI 3-P phosphatase (1-18:0, 2-18:1), Golgi membrane
   H2O + 1-phosphatidyl-1D-myo-inositol 3-phosphate (1-18:0, 2-18:1) -> phosphate + 2 H+ + 1-phosphatidyl-1D-myo-inositol (1-18:0, 2-18:1)  (cytoplasm)
   Genes: SAC1 [YKL212W]
   Note: model.S(1640,1816) curated (PR #222)

45. PI 3-P phosphatase (1-18:1, 2-18:1), Golgi membrane
   H2O + 1-phosphatidyl-1D-myo-inositol 3-phosphate (1-18:1, 2-18:1) -> phosphate + 2 H+ + 1-phosphatidyl-1D-myo-inositol (1-18:1, 2-18:1)  (cytoplasm)
   Genes: SAC1 [YKL212W]
   Note: model.S(1640,1817) curated (PR #222)

46. PI 4-P phosphatase (1-16:0, 2-16:1), ER membrane
   H2O + 1-phosphatidyl-1D-myo-inositol 4-phosphate (1-16:0, 2-16:1) -> 2 H+ + phosphate + 1-phosphatidyl-1D-myo-inositol (1-16:0, 2-16:1)  (cytoplasm)
   Genes: SAC1 [YKL212W]
   Note: model.S(1281,1834) curated (PR #222)

47. PI 4-P phosphatase (1-16:1, 2-16:1), ER membrane
   H2O + 1-phosphatidyl-1D-myo-inositol 4-phosphate (1-16:1, 2-16:1) -> 2 H+ + phosphate + 1-phosphatidyl-1D-myo-inositol (1-16:1, 2-16:1)  (cytoplasm)
   Genes: SAC1 [YKL212W]
   Note: model.S(1281,1835) curated (PR #222)

48. PI 4-P phosphatase (1-18:0, 2-16:1), ER membrane
   H2O + 1-phosphatidyl-1D-myo-inositol 4-phosphate (1-18:0, 2-16:1) -> 2 H+ + phosphate + 1-phosphatidyl-1D-myo-inositol (1-18:0, 2-16:1)  (cytoplasm)
   Genes: SAC1 [YKL212W]
   Note: model.S(1281,1836) curated (PR #222)

49. PI 4-P phosphatase (1-18:1, 2-16:1), ER membrane
   H2O + 1-phosphatidyl-1D-myo-inositol 4-phosphate (1-18:1, 2-16:1) -> 2 H+ + phosphate + 1-phosphatidyl-1D-myo-inositol (1-18:1, 2-16:1)  (cytoplasm)
   Genes: SAC1 [YKL212W]
   Note: model.S(1281,1837) curated (PR #222)

50. PI 4-P phosphatase (1-16:0, 2-18:1), ER membrane
   H2O + 1-phosphatidyl-1D-myo-inositol 4-phosphate (1-16:0, 2-18:1) -> 2 H+ + phosphate + 1-phosphatidyl-1D-myo-inositol (1-16:0, 2-18:1)  (cytoplasm)
   Genes: SAC1 [YKL212W]
   Note: model.S(1281,1838) curated (PR #222)

51. PI 4-P phosphatase (1-16:1, 2-18:1), ER membrane
   H2O + 1-phosphatidyl-1D-myo-inositol 4-phosphate (1-16:1, 2-18:1) -> 2 H+ + phosphate + 1-phosphatidyl-1D-myo-inositol (1-16:1, 2-18:1)  (cytoplasm)
   Genes: SAC1 [YKL212W]
   Note: model.S(1281,1839) curated (PR #222)

52. PI 4-P phosphatase (1-18:0, 2-18:1), ER membrane
   H2O + 1-phosphatidyl-1D-myo-inositol 4-phosphate (1-18:0, 2-18:1) -> 2 H+ + phosphate + 1-phosphatidyl-1D-myo-inositol (1-18:0, 2-18:1)  (cytoplasm)
   Genes: SAC1 [YKL212W]
   Note: model.S(1281,1840) curated (PR #222)

53. PI 4-P phosphatase (1-18:1, 2-18:1), ER membrane
   H2O + 1-phosphatidyl-1D-myo-inositol 4-phosphate (1-18:1, 2-18:1) -> 2 H+ + phosphate + 1-phosphatidyl-1D-myo-inositol (1-18:1, 2-18:1)  (cytoplasm)
   Genes: SAC1 [YKL212W]
   Note: model.S(1281,1841) curated (PR #222)

54. PI 4-P phosphatase (1-16:0, 2-16:1), Golgi membrane
   H2O + 1-phosphatidyl-1D-myo-inositol 4-phosphate (1-16:0, 2-16:1) -> phosphate + 2 H+ + 1-phosphatidyl-1D-myo-inositol (1-16:0, 2-16:1)  (cytoplasm)
   Genes: SAC1 [YKL212W]
   Note: model.S(1640,1842) curated (PR #222)

55. PI 4-P phosphatase (1-16:1, 2-16:1), Golgi membrane
   H2O + 1-phosphatidyl-1D-myo-inositol 4-phosphate (1-16:1, 2-16:1) -> phosphate + 2 H+ + 1-phosphatidyl-1D-myo-inositol (1-16:1, 2-16:1)  (cytoplasm)
   Genes: SAC1 [YKL212W]
   Note: model.S(1640,1843) curated (PR #222)

56. PI 4-P phosphatase (1-18:0, 2-16:1), Golgi membrane
   H2O + 1-phosphatidyl-1D-myo-inositol 4-phosphate (1-18:0, 2-16:1) -> phosphate + 2 H+ + 1-phosphatidyl-1D-myo-inositol (1-18:0, 2-16:1)  (cytoplasm)
   Genes: SAC1 [YKL212W]
   Note: model.S(1640,1844) curated (PR #222)

57. PI 4-P phosphatase (1-18:1, 2-16:1), Golgi membrane
   H2O + 1-phosphatidyl-1D-myo-inositol 4-phosphate (1-18:1, 2-16:1) -> phosphate + 2 H+ + 1-phosphatidyl-1D-myo-inositol (1-18:1, 2-16:1)  (cytoplasm)
   Genes: SAC1 [YKL212W]
   Note: model.S(1640,1845) curated (PR #222)

58. PI 4-P phosphatase (1-16:0, 2-18:1), Golgi membrane
   H2O + 1-phosphatidyl-1D-myo-inositol 4-phosphate (1-16:0, 2-18:1) -> phosphate + 2 H+ + 1-phosphatidyl-1D-myo-inositol (1-16:0, 2-18:1)  (cytoplasm)
   Genes: SAC1 [YKL212W]
   Note: model.S(1640,1846) curated (PR #222)

59. PI 4-P phosphatase (1-16:1, 2-18:1), Golgi membrane
   H2O + 1-phosphatidyl-1D-myo-inositol 4-phosphate (1-16:1, 2-18:1) -> phosphate + 2 H+ + 1-phosphatidyl-1D-myo-inositol (1-16:1, 2-18:1)  (cytoplasm)
   Genes: SAC1 [YKL212W]
   Note: model.S(1640,1847) curated (PR #222)

60. PI 4-P phosphatase (1-18:0, 2-18:1), Golgi membrane
   H2O + 1-phosphatidyl-1D-myo-inositol 4-phosphate (1-18:0, 2-18:1) -> phosphate + 2 H+ + 1-phosphatidyl-1D-myo-inositol (1-18:0, 2-18:1)  (cytoplasm)
   Genes: SAC1 [YKL212W]
   Note: model.S(1640,1848) curated (PR #222)

61. PI 4-P phosphatase (1-18:1, 2-18:1), Golgi membrane
   H2O + 1-phosphatidyl-1D-myo-inositol 4-phosphate (1-18:1, 2-18:1) -> phosphate + 2 H+ + 1-phosphatidyl-1D-myo-inositol (1-18:1, 2-18:1)  (cytoplasm)
   Genes: SAC1 [YKL212W]
   Note: model.S(1640,1849) curated (PR #222)

62. PI 3,5-P2 phosphatase (1-16:1, 2-18:1), cell envelope
   H2O + 1-phosphatidyl-1D-myo-inositol 3,5-bisphosphate (1-16:1, 2-18:1) -> 2 H+ + phosphate + 1-phosphatidyl-1D-myo-inositol 3-phosphate (1-16:1, 2-18:1)  (cytoplasm)
   Genes: INP52 [YNL106C] or INP53 [YOR109W]
   Note: model.S(600,1855) curated (PR #222)

63. PI 3-P phosphatase (1-16:1, 2-18:1), cell envelope
   H2O + 1-phosphatidyl-1D-myo-inositol 3-phosphate (1-16:1, 2-18:1) -> 2 H+ + 1-phosphatidyl-1D-myo-inositol (1-16:1, 2-18:1) + phosphate  (cytoplasm)
   Genes: INP52 [YNL106C] or INP53 [YOR109W]
   Note: model.S(600,1791) curated (PR #222)

64. phosphatidylinositol 4-kinase (1-16:1, 2-18:1), cell envelope
   H+ + ATP + 1-phosphatidyl-1D-myo-inositol (1-16:1, 2-18:1) -> ADP + 1-phosphatidyl-1D-myo-inositol 4-phosphate (1-16:1, 2-18:1)  (cytoplasm)
   Genes: LSB6 [YJL100W] or STT4 [YLR305C]
   Note: model.S(600,1509) curated (PR #222)

65. PI 4,5-P2 phosphatase (1-16:0, 2-16:1), cell envelope
   1-phosphatidyl-1D-myo-inositol 4,5-bisphosphate (1-16:0, 2-16:1) + H2O -> 2 H+ + 1-phosphatidyl-1D-myo-inositol 4-phosphate (1-16:0, 2-16:1) + phosphate  (cytoplasm)
   Genes: INP51 [YIL002C] or INP52 [YNL106C] or INP53 [YOR109W]
   Note: model.S(600,1866) curated (PR #222)

66. PI 4,5-P2 phosphatase (1-16:1, 2-16:1), cell envelope
   1-phosphatidyl-1D-myo-inositol 4,5-bisphosphate (1-16:1, 2-16:1) + H2O -> 2 H+ + 1-phosphatidyl-1D-myo-inositol 4-phosphate (1-16:1, 2-16:1) + phosphate  (cytoplasm)
   Genes: INP51 [YIL002C] or INP52 [YNL106C] or INP53 [YOR109W]
   Note: model.S(600,1867) curated (PR #222)

67. PI 4,5-P2 phosphatase (1-18:0, 2-16:1), cell envelope
   1-phosphatidyl-1D-myo-inositol 4,5-bisphosphate (1-18:0, 2-16:1) + H2O -> 2 H+ + 1-phosphatidyl-1D-myo-inositol 4-phosphate (1-18:0, 2-16:1) + phosphate  (cytoplasm)
   Genes: INP51 [YIL002C] or INP52 [YNL106C] or INP53 [YOR109W]
   Note: model.S(600,1868) curated (PR #222)

68. PI 4,5-P2 phosphatase (1-18:1, 2-16:1), cell envelope
   1-phosphatidyl-1D-myo-inositol 4,5-bisphosphate (1-18:1, 2-16:1) + H2O -> 2 H+ + 1-phosphatidyl-1D-myo-inositol 4-phosphate (1-18:1, 2-16:1) + phosphate  (cytoplasm)
   Genes: INP51 [YIL002C] or INP52 [YNL106C] or INP53 [YOR109W]
   Note: model.S(600,1869) curated (PR #222)

69. PI 4,5-P2 phosphatase (1-16:0, 2-18:1), cell envelope
   1-phosphatidyl-1D-myo-inositol 4,5-bisphosphate (1-16:0, 2-18:1) + H2O -> 2 H+ + 1-phosphatidyl-1D-myo-inositol 4-phosphate (1-16:0, 2-18:1) + phosphate  (cytoplasm)
   Genes: INP51 [YIL002C] or INP52 [YNL106C] or INP53 [YOR109W]
   Note: model.S(600,1870) curated (PR #222)

70. PI 4,5-P2 phosphatase (1-16:1, 2-18:1), cell envelope
   1-phosphatidyl-1D-myo-inositol 4,5-bisphosphate (1-16:1, 2-18:1) + H2O -> 2 H+ + 1-phosphatidyl-1D-myo-inositol 4-phosphate (1-16:1, 2-18:1) + phosphate  (cytoplasm)
   Genes: INP51 [YIL002C] or INP52 [YNL106C] or INP53 [YOR109W]
   Note: model.S(600,1871) curated (PR #222)

71. PI 4,5-P2 phosphatase (1-18:0, 2-18:1), cell envelope
   1-phosphatidyl-1D-myo-inositol 4,5-bisphosphate (1-18:0, 2-18:1) + H2O -> 2 H+ + 1-phosphatidyl-1D-myo-inositol 4-phosphate (1-18:0, 2-18:1) + phosphate  (cytoplasm)
   Genes: INP51 [YIL002C] or INP52 [YNL106C] or INP53 [YOR109W]
   Note: model.S(600,1872) curated (PR #222)

72. PI 4,5-P2 phosphatase (1-18:1, 2-18:1), cell envelope
   1-phosphatidyl-1D-myo-inositol 4,5-bisphosphate (1-18:1, 2-18:1) + H2O -> 2 H+ + 1-phosphatidyl-1D-myo-inositol 4-phosphate (1-18:1, 2-18:1) + phosphate  (cytoplasm)
   Genes: INP51 [YIL002C] or INP52 [YNL106C] or INP53 [YOR109W]
   Note: model.S(600,1873) curated (PR #222)

73. PI 4,5-P2 phosphatase (1-16:0, 2-16:1), cytoplasm
   H2O + 1-phosphatidyl-1D-myo-inositol 4,5-bisphosphate (1-16:0, 2-16:1) -> 2 H+ + phosphate + 1-phosphatidyl-1D-myo-inositol 4-phosphate (1-16:0, 2-16:1)  (cytoplasm)
   Genes: INP51 [YIL002C] or INP52 [YNL106C] or INP53 [YOR109W]
   Note: model.S(601,1874) curated (PR #222)

74. PI 4,5-P2 phosphatase (1-16:1, 2-16:1), cytoplasm
   H2O + 1-phosphatidyl-1D-myo-inositol 4,5-bisphosphate (1-16:1, 2-16:1) -> 2 H+ + phosphate + 1-phosphatidyl-1D-myo-inositol 4-phosphate (1-16:1, 2-16:1)  (cytoplasm)
   Genes: INP51 [YIL002C] or INP52 [YNL106C] or INP53 [YOR109W]
   Note: model.S(601,1875) curated (PR #222)

75. PI 4,5-P2 phosphatase (1-18:0, 2-16:1), cytoplasm
   H2O + 1-phosphatidyl-1D-myo-inositol 4,5-bisphosphate (1-18:0, 2-16:1) -> 2 H+ + phosphate + 1-phosphatidyl-1D-myo-inositol 4-phosphate (1-18:0, 2-16:1)  (cytoplasm)
   Genes: INP51 [YIL002C] or INP52 [YNL106C] or INP53 [YOR109W]
   Note: model.S(601,1876) curated (PR #222)

76. PI 4,5-P2 phosphatase (1-18:1, 2-16:1), cytoplasm
   H2O + 1-phosphatidyl-1D-myo-inositol 4,5-bisphosphate (1-18:1, 2-16:1) -> 2 H+ + phosphate + 1-phosphatidyl-1D-myo-inositol 4-phosphate (1-18:1, 2-16:1)  (cytoplasm)
   Genes: INP51 [YIL002C] or INP52 [YNL106C] or INP53 [YOR109W]
   Note: model.S(601,1877) curated (PR #222)

77. PI 4,5-P2 phosphatase (1-16:0, 2-18:1), cytoplasm
   H2O + 1-phosphatidyl-1D-myo-inositol 4,5-bisphosphate (1-16:0, 2-18:1) -> 2 H+ + phosphate + 1-phosphatidyl-1D-myo-inositol 4-phosphate (1-16:0, 2-18:1)  (cytoplasm)
   Genes: INP51 [YIL002C] or INP52 [YNL106C] or INP53 [YOR109W]
   Note: model.S(601,1878) curated (PR #222)

78. PI 4,5-P2 phosphatase (1-16:1, 2-18:1), cytoplasm
   H2O + 1-phosphatidyl-1D-myo-inositol 4,5-bisphosphate (1-16:1, 2-18:1) -> 2 H+ + phosphate + 1-phosphatidyl-1D-myo-inositol 4-phosphate (1-16:1, 2-18:1)  (cytoplasm)
   Genes: INP51 [YIL002C] or INP52 [YNL106C] or INP53 [YOR109W]
   Note: model.S(601,1879) curated (PR #222)

79. PI 4,5-P2 phosphatase (1-18:0, 2-18:1), cytoplasm
   H2O + 1-phosphatidyl-1D-myo-inositol 4,5-bisphosphate (1-18:0, 2-18:1) -> 2 H+ + phosphate + 1-phosphatidyl-1D-myo-inositol 4-phosphate (1-18:0, 2-18:1)  (cytoplasm)
   Genes: INP51 [YIL002C] or INP52 [YNL106C] or INP53 [YOR109W]
   Note: model.S(601,1880) curated (PR #222)

80. PI 4,5-P2 phosphatase (1-18:1, 2-18:1), cytoplasm
   H2O + 1-phosphatidyl-1D-myo-inositol 4,5-bisphosphate (1-18:1, 2-18:1) -> 2 H+ + phosphate + 1-phosphatidyl-1D-myo-inositol 4-phosphate (1-18:1, 2-18:1)  (cytoplasm)
   Genes: INP51 [YIL002C] or INP52 [YNL106C] or INP53 [YOR109W]
   Note: model.S(601,1881) curated (PR #222)

81. PI 3,5-P2 phosphatase (1-16:0, 2-16:1), vacuolar membrane
   H2O + 1-phosphatidyl-1D-myo-inositol 3,5-bisphosphate (1-16:0, 2-16:1) -> phosphate + 2 H+ + 1-phosphatidyl-1D-myo-inositol 3-phosphate (1-16:0, 2-16:1)  (cytoplasm)
   Genes: FAB1 [YFR019W] and FIG4 [YNL325C] and ATG18 [YFR021W] and VAC7 [YNL054W] and VAC14 [YLR386W]
   Note: model.S(1658,1890) curated (PR #222)

Subsystem: Inositol phosphate metabolism